model (SysBioChalmers/EnzymeConstrained_humanModels): Oxidative phosphorylation
Organism: Homo sapiens
10 reactions and 98 genes.

1. HMR_3975, EC 3.6.1.1
   H2O + PPi => H+ + 2 Pi  (endoplasmic reticulum)
   Genes: LHPP or PPA2 or PRUNE1 or PPA1
   Evidence: PMID 10542310, 16300924

2. HMR_3977, EC 3.6.1.1
   H2O + PPi => H+ + 2 Pi  (cytosol)
   Genes: LHPP or PPA2 or PRUNE1 or PPA1
   Evidence: PMID 10542310, 16300924

3. HMR_3979, EC 3.6.1.1
   H2O + PPi => H+ + 2 Pi  (peroxisome)
   Genes: LHPP or PPA2 or PRUNE1 or PPA1
   Evidence: PMID 10542310, 16300924

4. HMR_6911, EC 1.5.5.1
   FADH2 + ubiquinone <=> FAD + ubiquinol  (mitochondria)
   Genes: ETFB or ETFA or SDHC or ETFDH

5. HMR_6912, EC 3.6.1.1
   H2O + PPi => H+ + 2 Pi  (mitochondria)
   Genes: LHPP or PPA2 or PRUNE1 or PPA1
   Evidence: PMID 10542310, 16300924

6. HMR_6916, EC 3.6.1.3, 3.6.1.5, 3.6.3.1, 3.6.3.10, 3.6.3.14, 3.6.3.8, 3.6.3.9, 3.6.4.3, 3.6.4.4, 3.6.4.6, 3.6.4.12, 3.6.4.13
   ADP [mitochondria] + Pi [mitochondria] + 4 H+ [inner mitochondria] => ATP [mitochondria] + 4 H+ [mitochondria] + H2O [mitochondria]
   Genes: ATP5F1D or ATP5F1B or ATP5PB or ATPAF1 or ATP5F1E or DMAC2L or ATP5MC2 or ATP5F1A or ATP5MC3 or ATP5PF or ATP5MJ or ATP5MC1 or ATP5F1C or ATP5MG or ATP5PD or ATP5ME or ATPAF2 or ATP5MK or ATP5MF or ATP5PO or ATP5MGL
   Evidence: PMID 2687158

7. HMR_6921, EC 1.6.5.3
   5 H+ [mitochondria] + NADH [mitochondria] + ubiquinone [mitochondria] => NAD+ [mitochondria] + ubiquinol [mitochondria] + 4 H+ [inner mitochondria]
   Genes: NDUFAB1 or NDUFS1 or NDUFB4 or NDUFB2 or NDUFB7 or EARS2 or NDUFC1 or NDUFS8 or IK or NDUFS7 or NDUFB3 or NDUFA8 or NDUFA1 or NDUFA5 or NDUFA10 or NDUFA2 or NDUFB5 or NDUFA9 or NDUFB10 or NDUFS6 or NDUFB11 or NDUFB9 or NDUFC2 or NDUFS2 or NDUFV3 or NDUFS4 or NDUFB6 or NDUFB8 or ENSG00000167774 or NDUFV1 or NDUFS5 or NDUFA3 or NDUFA11 or NDUFV2 or NDUFB1 or NDUFA12 or NDUFA6 or COXFA4L2 or NDUFA13 or COXFA4 or NDUFS3
   Evidence: PMID 8443209

8. HMR_6914, EC 1.9.3.1
   4 ferrocytochrome C [mitochondria] + 8 H+ [mitochondria] + O2 [mitochondria] => 4 ferricytochrome C [mitochondria] + 2 H2O [mitochondria] + 4 H+ [inner mitochondria]
   Genes: COX15 or COX6A1 or COX7A2 or COX7A2L or COX6B1 or COX7C or COX4I2 or COX4I1 or COX7B or COX5B or COX17 or COX6A2 or COX6B2 or COX7A1 or COX6C or COX7B2 or COX8A or COX5A or COX8C
   Evidence: PMID 3030416

9. HMR_6918, EC 1.10.2.2
   2 ferricytochrome C [mitochondria] + 2 H+ [mitochondria] + ubiquinol [mitochondria] => 2 ferrocytochrome C [mitochondria] + ubiquinone [mitochondria] + 4 H+ [inner mitochondria]
   Genes: UQCRC1 or UQCR11 or UQCRC2 or UQCRB or UQCRQ or UQCRFS1 or UQCRH or CYC1 or UQCR10
   Evidence: PMID 459885

10. CYOOm3i
   4 ferrocytochrome C [mitochondria] + 7.92 H+ [mitochondria] + O2 [mitochondria] => 4 ferricytochrome C [mitochondria] + 1.96 H2O [mitochondria] + 0.02 O2- [mitochondria] + 4 H+ [inner mitochondria]
   Genes: COX6A1 or COX7A2 or COX7A2L or COX6B1 or COX7C or COX4I2 or COX4I1 or COX7B or COX5B or COX6A2 or COX6B2 or COX7A1 or COX6C or COX7B2 or COX8A or COX5A or COX8C